One subsystem of AGORA2 Shigella flexneri 2a str 2457T, a genome-scale metabolic model of Shigella flexneri 2a str 2457T, version 2.01: 10 reactions and 13 genes.

- 2 Acetyl-CoA <=> Acetoacetyl-CoA + Coenzyme A in the cytosol. Acetyl Coenzyme A C-Acetyltransferase (EC 2.3.1.9), encoded by (S_RS19990 or S_RS13425) or (S_RS13425 or S_RS15940 or S_RS19990).
- chorismate + L-glutamine => anthranilate + L-glutamate + proton + Pyruvate in the cytosol. anthranilate synthase (EC 4.1.3.27), encoded by 198215.9.2045_2_5.peg or 198215.9.2046_1.peg.
- anthranilate + 5-Phospho-alpha-D-ribose 1-diphosphate => Diphosphate + N-(5-Phospho-D-ribosyl)anthranilate in the cytosol. anthranilate phosphoribosyltransferase (EC 2.4.2.18), encoded by 198215.9.2045_2_5.peg.
- N-(5-Phospho-D-ribosyl)anthranilate <=> 1-(2-Carboxyphenylamino)-1-deoxy-D-ribulose 5-phosphate in the cytosol. phosphoribosylanthranilate isomerase (EC 5.3.1.24), encoded by 198215.9.2044_9_6.peg.
- 1-(2-Carboxyphenylamino)-1-deoxy-D-ribulose 5-phosphate + proton => C-(3-Indolyl)-glycerol 3-phosphate + Carbon dioxide + Water in the cytosol. indole-3-glycerol-phosphate synthase (EC 4.1.1.48), encoded by 198215.9.2044_9_6.peg.
- C-(3-Indolyl)-glycerol 3-phosphate + L-serine => Glyceraldehyde 3-phosphate + Water + L-tryptophan in the cytosol. tryptophan synthase (indoleglycerol phosphate) (EC 4.2.1.20), encoded by 198215.9.2042_10.peg or 198215.9.2043_11.peg.
- C-(3-Indolyl)-glycerol 3-phosphate <=> Glyceraldehyde 3-phosphate + Indole in the cytosol. (1S,2R)-1-C-(indol-3-yl)glycerol 3-phosphate (EC 4.2.1.20), encoded by S_RS07045 and S_RS07040.
- Indole + L-serine => Water + L-tryptophan in the cytosol. tryptophan synthase (indole) (EC 4.2.1.122, 4.2.1.20), encoded by S_RS07045 and S_RS07040.
- Water + L-tryptophan => Indole + Ammonium + Pyruvate in the cytosol. Tryptophanase (L-tryptophan) irreversible, encoded by S_RS20920.
- chorismate + Ammonium => anthranilate + Water + proton + Pyruvate in the cytosol. anthranilate synthase 2 (EC 4.1.3.27), encoded by S_RS07060 and S_RS07055.

Subsystem: Tryptophan metabolism